A KEGG organism pathway
Organism: Enterobacter sp. R4-368 (Prokaryotes > Bacteria > Enterobacteria > Enterobacter)
Genes are placed on KEGG's reference pathway by orthology. The organism may not use every step.

[Reactions]
* Lactosylceramide => Glucosylceramide. Lactosylceramide + H2O <=> Glucosylceramide + D-Galactose (R03355, EC 3.2.1.23). Catalysed by beta-galactosidase: lacZ (H650_20815).
* Gangliotriaosylceramide-II3 sulfate => Lactosylceramide sulfate. Gangliotriaosylceramide-II3 sulfate + H2O <=> Lactosylceramide sulfate + N-Acetyl-D-galactosamine (R12963, EC 3.2.1.52). Catalysed by hexosaminidase: H650_17945, H650_22200.
* Globoside => alpha-D-Galactosyl-(1->4)-beta-D-galactosyl-(1->4)-beta-D-glucosyl-(1<->1)-ceramide. alpha-D-Galactosyl-(1->4)-beta-D-galactosyl-(1->4)-beta-D-glucosyl-(1<->1)-ceramide + N-Acetyl-D-galactosamine <=> Globoside + H2O (R04184, EC 3.2.1.52). Catalysed by hexosaminidase: H650_17945, H650_22200.
* N-Acetyl-D-galactosaminyl-(N-acetylneuraminyl)-D-galactosyl-D-glucosylceramide => GM3. N-Acetyl-D-galactosaminyl-(N-acetylneuraminyl)-D-galactosyl-D-glucosylceramide + H2O <=> GM3 + N-Acetyl-D-galactosamine (R04586, EC 3.2.1.52). Catalysed by hexosaminidase: H650_17945, H650_22200.
* GA2 => Lactosylceramide. GA2 + H2O <=> Lactosylceramide + N-Acetyl-D-galactosamine (R03492, EC 3.2.1.52). Catalysed by hexosaminidase: H650_17945, H650_22200.

The pathway described above: Sphingolipid metabolism - Enterobacter sp. R4-368
KEGG pathway enr00600
Class: Metabolism > Lipid metabolism
